Phenylpropanoid biosynthesis in Lactobacillus casei W56
Subsystem of Path2Models BMID000000142180, a genome-scale metabolic model of Lactobacillus casei W56. It holds 1 reaction and 1 gene.
The model assigns no subsystems; reactions are grouped by the KEGG pathway of their KEGG reaction, so a group may be only a fragment of its pathway. Arrows are two-way because the pipeline did not curate directions.

reaction | equation | compartment | EC | gene rule | PMID
MNXR942_i: beta-D-Glucosyl-2-coumarinate glucohydrolase | H2O + cis-beta-D-glucosyl-2-hydroxycinnamate <=> cis-2-coumarate + D-glucopyranose | intracellular | 3.2.1.21 | BN194_07690 | -